AGORA2 Escherichia coli MP021017 6: Xenobiotics metabolism
Organism: Escherichia coli MP021017 6
35 reactions and 38 genes.

reaction | equation | compartment | EC | gene rule | PMID
2-Aryl-2-methylmalonate carboxy-lyase | 2-Aryl-2-methylmalonate + proton <-> 2-Arylpropionate + Carbon dioxide | cytosol | - | ECMP0210176_RS13610 or WP_001410696.1 | -
alcophosphamide:NAD+ oxidoreductase | Aldophosphamide + proton + Nicotinamide adenine dinucleotide - reduced <-> Alcophosphamide + Nicotinamide adenine dinucleotide | cytosol | - | ECMP0210176_RS20435 or ECMP0210176_RS06765 or WP_000855625.1 or ECMP0210176_RS24185 or ECMP0210176_RS01850 or WP_001058802.1 or ECMP0210176_RS08160 | -
2-carboxybenzaldehyde dehydrogenase | Water + Nicotinamide adenine dinucleotide + o-Formylbenzoic acid <-> 2 proton + Nicotinamide adenine dinucleotide - reduced + Phthalate | cytosol | - | WP_001397942.1 or WP_001410637.1 or ECMP0210176_RS19580 | -
Cyclohexylamine:oxygen oxidoreductase (deaminating) | Cyclohexylamine + Water + O2 -> Cyclohexanone + Hydrogen peroxide + Ammonium | cytosol | - | ECMP0210176_RS14955 or WP_001094499.1 | -
(1-Hydroxycyclohexan-1-yl)acetyl-CoA cyclohexanone-lyase | (1-Hydroxycyclohexan-1-yl)acetyl-CoA <-> Acetyl-CoA + Cyclohexanone + proton | cytosol | - | WP_001013499.1 or ECMP0210176_RS02000 | -
cis-3-Chloro-2-propene-1-ol:NAD+ oxidoreductase | cis-3-Chloro-2-propene-1-ol + Nicotinamide adenine dinucleotide <-> cis-3-Chloroallyl aldehyde + proton + Nicotinamide adenine dinucleotide - reduced | cytosol | - | ECMP0210176_RS24185 or WP_000855625.1 or ECMP0210176_RS06765 or ECMP0210176_RS20435 or ECMP0210176_RS08160 or ECMP0210176_RS01850 or WP_001058802.1 | -
Cephalosporin-C acetylhdrolase | Cephalosporin C + Water <-> Acetate + Deacetylcephalosporin C + proton | cytosol | - | WP_001336442.1 | -
Malonyl-CoA:3,4-dichloroaniline N-malonyltransferase | 3,4-Dichloroaniline + Malonyl-CoA <-> N-(3,4-Dichlorophenyl)-malonamate + Coenzyme A | cytosol | - | ECMP0210176_RS08085 or WP_000187896.1 | -
Dichloromethane chloride-lyase (chloride-hydrolysing) | Dichloromethane + Water <-> 2 Hydrochloric Acid + formaldehyde | cytosol | - | WP_024197581.1 or ECMP0210176_RS21805 or ECMP0210176_RS17670 | -
formaldehyde:NAD+ oxidoreductase (mycothiol-formylating) | formaldehyde + Mycothiol + Nicotinamide adenine dinucleotide <-> proton + Nicotinamide adenine dinucleotide - reduced + S-Formylmycothiol | cytosol | - | WP_001397942.1 or ECMP0210176_RS19580 or WP_001410637.1 | -
5,6-dihydro-5-fluorouracil amidohydrolase | 5,6-Dihydro-5-fluorouracil + Water <-> alpha-Fluoro-beta-ureidopropionic acid + proton | cytosol | - | ECMP0210176_RS23585 | -
5-deoxy-5-fluorocytidine aminohydrolase | 5-Deoxy-5-fluorocytidine + Water + proton <-> 5-Deoxy-5-fluorouridine + Ammonium | cytosol | - | ECMP0210176_RS02840 | -
N-Formimino-L-aspartate iminohydrolase | Water + N-Formimino-L-aspartate <-> N-Formyl-L-aspartate + Ammonium | cytosol | - | ECMP0210176_RS02775 | -
ATP:5-fluorodeoxyuridine 5-phosphotransferase | 5-Fluorodeoxyuridine + ATP <-> 5-Fluorodeoxyuridine monophosphate + ADP | cytosol | - | WP_001173673.1 | -
ATP:5-fluorouridine 5-phosphotransferase | 5-Fluorouridine + ATP <-> 5-Fluorouridine monophosphate + ADP | cytosol | - | ECMP0210176_RS16045 or WP_001686709.1 | -
5-fluorouridine monophosphate:diphosphate phospho-alpha-D-ribosyl-transferase | 5-Fluorouracil + proton + 5-Phospho-alpha-D-ribose 1-diphosphate <-> 5-Fluorouridine monophosphate + Diphosphate | cytosol | - | WP_000334221.1 or ECMP0210176_RS13365 | -
ATP:guanidinoethyyl-methyl-phosphate phosphotransferase | ATP + Guanidinoethyl methyl phosphate <-> ADP + proton + N-Phosphoguanidinoethyl methyl phosphate | cytosol | - | ECMP0210176_RS14175 | -
4-Hydroxybenzoylformate carboxy-lyase | 4-Hydroxybenzoylformate + proton <-> 4-Hydroxybenzaldehyde (iJN746) + Carbon dioxide | cytosol | - | ECMP0210176_RS10500 | -
Trichloroethanol:NAD+ Oxidoreductase | Chloral Hydrate + proton + Nicotinamide adenine dinucleotide - reduced -> Trichloroethanol + Water + Nicotinamide adenine dinucleotide | cytosol | 1.1.1.1 | WP_000855625.1 or ECMP0210176_RS24185 or ECMP0210176_RS06765 or ECMP0210176_RS20435 or ECMP0210176_RS08160 or ECMP0210176_RS01850 or WP_001058802.1 | -
4-Hydroxymethylsalicylaldehyde: NAD+ Oxidoreductase | 2-Hydroxy-4-hydroxymethyl-benzaldehyde + Water + Nicotinamide adenine dinucleotide <-> 4-Hydroxymethylsalicylate + 2 proton + Nicotinamide adenine dinucleotide - reduced | cytosol | - | ECMP0210176_RS19580 or WP_001397942.1 or WP_001410637.1 | -
1-Hydroxy-2-naphthaldehyde: NAD+ Oxidoreductase | 1-Hydroxy-2-naphthaldehyde + Water + Nicotinamide adenine dinucleotide <-> 1-Hydroxy-2-naphthoate + 2 proton + Nicotinamide adenine dinucleotide - reduced | cytosol | - | WP_001410637.1 or WP_001397942.1 or ECMP0210176_RS19580 | -
2-hydroxy-6-oxocyclohexane-1-carbonyl-CoA hydrolase (decyclizing) | 6-Oxo-2-hydroxycyclohexane-1-carboxyl-CoA + Water <-> 3-Hydroxypimelyl-CoA + proton | cytosol | - | ECMP0210176_RS02015 or ECMP0210176_RS12555 | -
4-hydroxy-5-phenyltetrahydro-1,3-oxazin-2-one:NAD+ oxidoreductase | 4-Hydroxy-5-phenyltetrahydro-1,3-oxazin-2-one + Nicotinamide adenine dinucleotide <-> 5-Phenyl-1,3-oxazinane-2,4-dione + proton + Nicotinamide adenine dinucleotide - reduced | cytosol | - | ECMP0210176_RS08160 or WP_001058802.1 or ECMP0210176_RS01850 or WP_000855625.1 or ECMP0210176_RS06765 or ECMP0210176_RS24185 or ECMP0210176_RS20435 | -
3-Isopropylbut-3-enoyl-CoA thioesterase | 3-Isopropylbut-3-enoyl-CoA + Water <-> 3-Isopropylbut-3-enoic acid + Coenzyme A + 2 proton | cytosol | - | ECMP0210176_RS02015 or ECMP0210176_RS12555 | -
2-Ketocyclohexane-1-carboxyl-CoA Hydrolase | 2-Oxocyclohexane-1-carbonyl-CoA + Water <-> 2 proton + Pimeloyl-CoA | cytosol | - | ECMP0210176_RS02015 or ECMP0210176_RS12555 | -
ATP:5-methyldeoxycytidine-5-phosphate phosphotransferase | ATP + Deoxy-5-methylcytidylate <-> 5-Methyldeoxycytidine diphosphate + ADP | cytosol | - | WP_000224573.1 | -
3-Methylsalicylaldehyde: NAD+ Oxidoreductase | Water + 2-Hydroxy-3-methylbenzaldehyde + Nicotinamide adenine dinucleotide <-> 3-Methylsalicylate + 2 proton + Nicotinamide adenine dinucleotide - reduced | cytosol | - | ECMP0210176_RS19580 or WP_001397942.1 or WP_001410637.1 | -
1-Naphthaldehyde: NAD+ Oxidoreductase | 1-Naphthaldehyde + Water + Nicotinamide adenine dinucleotide <-> alpha-Naphthoic acid + 2 proton + Nicotinamide adenine dinucleotide - reduced | cytosol | - | ECMP0210176_RS19580 or WP_001397942.1 or WP_001410637.1 | -
2-Naphthaldehyde: NAD+ Oxidoreductase | 2-Naphthaldehyde + Water + Nicotinamide adenine dinucleotide <-> beta-Naphthoic acid + 2 proton + Nicotinamide adenine dinucleotide - reduced | cytosol | - | WP_001397942.1 or WP_001410637.1 or ECMP0210176_RS19580 | -
Penicillin hydrolase | Water + Penicillin <-> proton + Penicilloic acid | cytosol | - | ECMP0210176_RS23585 | -
Penicillin G Hydrolase | Water + Penicillin G -> Benzylpenicilloic acid + proton | cytosol | - | ECMP0210176_RS23585 | -
2-phenyl-1,3-propanediol monocarbamate:NAD+ oxidoreductase | 2-Phenyl-1,3-propanediol monocarbamate + Nicotinamide adenine dinucleotide <-> 3-Carbamoyl-2-phenylpropionaldehyde + proton + Nicotinamide adenine dinucleotide - reduced | cytosol | - | ECMP0210176_RS20435 or WP_000855625.1 or ECMP0210176_RS06765 or ECMP0210176_RS24185 or WP_001058802.1 or ECMP0210176_RS01850 or ECMP0210176_RS08160 | -
trans-3-Chloro-2-propene-1-ol:NAD+ oxidoreductase | Nicotinamide adenine dinucleotide + trans-3-Chloro-2-propene-1-ol <-> proton + Nicotinamide adenine dinucleotide - reduced + trans-3-Chloroallyl aldehyde | cytosol | - | ECMP0210176_RS24185 or WP_000855625.1 or ECMP0210176_RS06765 or ECMP0210176_RS20435 or ECMP0210176_RS08160 or ECMP0210176_RS01850 or WP_001058802.1 | -
6-thioinosine 5-monophosphate:NAD+ oxidoreductase | 6-Thioinosine 5-monophosphate + Water + Nicotinamide adenine dinucleotide <-> 6-Thioxanthine 5-monophosphate + proton + Nicotinamide adenine dinucleotide - reduced | cytosol | - | WP_001299507.1 | -
ATP:viomycin O-phosphotransferase | ATP + Viomycin <-> ADP + proton + O-Phosphoviomycin | cytosol | - | WP_000002907.1 or ECMP0210176_RS23035 | -